Folate biosynthesis in Helicobacter pylori UM037
Subsystem of 1321939.6 (emmamglass/PATHGENN), a genome-scale metabolic model of Helicobacter pylori UM037. It holds 16 reactions and 16 genes.
The model file names no subsystems; reactions are grouped by the subsystem or pathway that their identifiers have in BiGG, VMH, KEGG or MetaCyc, so a group may be only a fragment of its pathway.
Gene identifiers with a prefix, such as hps:HPSH_02975, appear to be sequence matches in KEGG and can belong to other species.

- H2O + GTP → 8-amino-2,12,12-trihydroxy-4,4a,5a,6,9,10,11,11a,12,12a-decahydro-[1,3,2]dioxaphosphinino[4',5':5,6]pyrano[3,2-g]pteridine 2-oxide + PPi + H+ in the cytosol. Molybdenum Cofactor Biosynthesis Protein 1 (EC 4.1.99.18), encoded by hps:HPSH_02975 or pfu:PF0090 or hpyd:HPOKI128_03665 or heb:U063_1073.
- H2O + GTP → Formamidopyrimidine nucleoside triphosphate + H+ in the cytosol. Gtp 8,9-Hydrolase (EC 3.5.4.16), encoded by hpyi:K750_06595 or wsu:WS2117 or hpyi:K750_04305.
- H2O + Formamidopyrimidine nucleoside triphosphate ⇌ 2,5-Diaminopyrimidine nucleoside triphosphate + Formate + H+ in the cytosol. Formamidopyrimidine Nucleoside Triphosphate Amidohydrolase (EC 3.5.4.16), encoded by hpyi:K750_06595 or wsu:WS2117 or hpyi:K750_04305.
- 2,5-Diaminopyrimidine nucleoside triphosphate ⇌ 2,5-Diamino-6-(5'-triphosphoryl-3',4'-trihydroxy-2'-oxopentyl)- amino-4-oxopyrimidine in the cytosol. 2,5-Diaminopyrimidine Nucleoside Triphosphate Mutase (EC 3.5.4.16), encoded by hpyi:K750_06595 or wsu:WS2117 or hpyi:K750_04305.
- 2,5-Diamino-6-(5'-triphosphoryl-3',4'-trihydroxy-2'-oxopentyl)- amino-4-oxopyrimidine → 7,8-Dihydroneopterin 3'-triphosphate + H2O in the cytosol. 2-Amino-4-Hydroxy-6-(Erythro-1,2,3-Trihydroxypropyl) Dihydropteridine Triphosphate Hydrolase (EC 3.5.4.16), encoded by hpyi:K750_06595 or wsu:WS2117 or hpyi:K750_04305.
- 7,8-Dihydroneopterin 3'-triphosphate ⇌ Triphosphate + 6-Pyruvoyltetrahydropterin in the cytosol. 2-Amino-4-Hydroxy-6-(Erythro-1,2,3-Trihydroxypropyl) Dihydropteridine Triphosphate Lyase (EC 4.2.3.12), encoded by hpye:HPOKI154_00385 or hpyi:K750_04285.
- H2O + 7,8-Dihydroneopterin 3'-triphosphate ⇌ 2-amino-4-oxo-3,4,5,6,7,8-hexahydropteridine-6-carboxylate + H+ + Acetaldehyde + Triphosphate in the cytosol. 7,8-Dihydroneopterin 3'-Triphosphate Acetaldehyde-Lyase (6-Carboxy-5,6,7,8-Tetrahydropterin And Triphosphate-Forming) (EC 4.1.2.50), encoded by hpye:HPOKI154_00385 or hpyi:K750_04285.
- H2O + 7,8-Dihydroneopterin 3'-triphosphate → Dihydroneopterin phosphate + PPi + H+ in the cytosol. Dihydroneopterin triphosphate pyrophosphatase (EC 3.6.1.-, 3.6.1.67), encoded by rev:HUE57_15185.
- L-Glutamine + Chorismate ⇌ ADC + L-Glutamate in the cytosol. Aminodeoxychorismate Synthase (EC 2.6.1.85), encoded by hpyi:K750_03040.
- ATP + L-Glutamate + Dihydropteroate → Dihydrofolate + ADP + Phosphate + H+ in the cytosol. 7,8-dihydrofolate synthetase (EC 6.3.2.12, 6.3.2.17), encoded by hpyi:K750_00395.
- ADC → Pyruvate + H+ + ABEE in the cytosol. Aminodeoxychorismate Lyase (EC 4.1.3.38), encoded by hpyi:K750_03040.
- ABEE + 2-Amino-4-hydroxy-6-hydroxymethyl-7-8-dihydropteridinediphosphate → Dihydropteroate + PPi in the cytosol. (2-amino-4-hydroxy-7,8-dihydropteridin-6-yl)methyl-diphosphate:4-aminobenzoate 2-amino-4-hydroxydihydropteridine-6-methenyltransferase (EC 2.5.1.15), encoded by hpyi:K750_02295.
- 6-hydroxymethyl dihydropterin + ABEE ⇌ H2O + Dihydropteroate in the cytosol. 2-Amino-4-hydroxy-6-hydroxymethyl-7,8-dihydropteridine:4- (EC 2.5.1.15), encoded by hpyi:K750_02295.
- 2-amino-4-oxo-4,7-dihydro-3H-pyrrolo[2,3-d]pyrimidine-5-carboxylate + ATP + NH3 → 7-Cyano-7-deazaguanine + H2O + ADP + Phosphate + H+ in the cytosol. 7-carboxy-7-carbaguanine:ammonia ligase (ADP-forming) (EC 6.3.4.20), encoded by hpyi:K750_05495.
- Dihydroneopterin ⇌ Glycolaldehyde + 6-hydroxymethyl dihydropterin in the cytosol. Dihydroneopterin Aldolase (EC 4.1.2.25), encoded by hpyi:K750_01040.
- ATP + 6-hydroxymethyl dihydropterin ⇌ AMP + 2 H+ + 2-Amino-4-hydroxy-6-hydroxymethyl-7-8-dihydropteridinediphosphate in the cytosol. 2-amino-4-hydroxy-6-hydroxymethyldihydropteridine diphosphokinase (EC 2.7.6.3), encoded by hpe:HPELS_04685.

Genes: hps:HPSH_02975, pfu:PF0090, hpyd:HPOKI128_03665, heb:U063_1073, hpyi:K750_06595, wsu:WS2117, hpyi:K750_04305, hpyi:K750_02295, hpyi:K750_03040, hpyi:K750_05495, hpye:HPOKI154_00385, hpyi:K750_04285, hpyi:K750_00395, hpyi:K750_01040, rev:HUE57_15185, hpe:HPELS_04685